AGORA2 Citrobacter freundii 4 7 47CFAA: Nucleotide salvage pathway
Organism: Citrobacter freundii 4 7 47CFAA
4 reactions and 7 genes.

- Adenine + 5-Phospho-alpha-D-ribose 1-diphosphate -> AMP + Diphosphate in the cytosol. Adenine Phosphoribosyltransferase (EC 2.4.2.7, 2.4.2.8), encoded by apt [WP_003021759.1] or HMPREF9428_RS10880.
- Guanine + 5-Phospho-alpha-D-ribose 1-diphosphate -> GMP + Diphosphate in the cytosol. Guanine Phosphoribosyltransferase (EC 2.4.2.22, 2.4.2.7, 2.4.2.8), encoded by (HMPREF9428_RS14775 or HMPREF9428_RS06515) or HMPREF9428_RS11905.
- Hypoxanthine + 5-Phospho-alpha-D-ribose 1-diphosphate -> IMP + Diphosphate in the cytosol. Hypoxanthine Phosphoribosyltransferase (Hypoxanthine) (EC 2.4.2.8), encoded by HMPREF9428_RS06515 or HMPREF9428_RS14775.
- 5-Phospho-alpha-D-ribose 1-diphosphate + uracil -> Diphosphate + UMP in the cytosol. uracil phosphoribosyltransferase (EC 2.4.2.9), encoded by (WP_003835110.1 or HMPREF9428_RS00540) and unknown gene.